Metabolic pathways - Novosphingobium sp. PP1Y (part 8 of 10)
KEGG pathway npp01100
Organism: Novosphingobium sp. PP1Y (Prokaryotes > Bacteria > Alphaproteobacteria > Novosphingobium)
Projected from a reference pathway through KEGG orthologs, so not all of it need apply to this organism.

Further reactions:
* L-Methionine <=> Methanethiol. O-Acetyl-L-homoserine + Methanethiol <=> L-Methionine + Acetate (R00651, EC 2.5.1.49). Catalysed by O-acetylhomoserine (thiol)-lyase: PP1Y_Mpl1574.
* Thiosulfate <=> Sulfite. Thiosulfate + Cyanide ion <=> Sulfite + Thiocyanate (R01931, EC 2.8.1.1). Catalysed by thiosulfate/3-mercaptopyruvate sulfurtransferase: PP1Y_AT4228.
* AMP <=> Adenine. AMP + H2O <=> Adenine + D-Ribose 5-phosphate (R00182, EC 3.2.2.4). Catalysed by AMP nucleosidase: PP1Y_AT21154.
* Adenosine <=> Adenine. Adenosine + Orthophosphate <=> Adenine + alpha-D-Ribose 1-phosphate (R01561, EC 2.4.2.1). Catalysed by purine-nucleoside/S-methyl-5'-thioadenosine phosphorylase / adenosine deaminase: PP1Y_AT1274.
* AMP <=> Adenine. AMP + Diphosphate <=> Adenine + 5-Phospho-alpha-D-ribose 1-diphosphate (R00190, EC 2.4.2.7). Catalysed by adenine phosphoribosyltransferase: PP1Y_AT1308.
* ATP <=> AMP. ATP + H2O <=> AMP + Diphosphate (R00087, EC 3.6.1.9). Catalysed by nucleoside triphosphate diphosphatase: PP1Y_AT26046.
* ATP <=> 3',5'-Cyclic AMP. ATP <=> 3',5'-Cyclic AMP + Diphosphate (R00089, EC 4.6.1.1). Catalysed by adenylate cyclase: PP1Y_AT6544.
* 3',5'-Cyclic AMP <=> AMP. 3',5'-Cyclic AMP + H2O <=> AMP (R00191, EC 3.1.4.53). Catalysed by 3',5'-cyclic-AMP phosphodiesterase: PP1Y_AT6388.
* dATP <=> dADP. dATP + Pyruvate <=> dADP + Phosphoenolpyruvate (R01138, EC 2.7.1.40). Catalysed by pyruvate kinase: PP1Y_AT35211.
* dADP <=> dAMP. ATP + dAMP <=> ADP + dADP (R01547, EC 2.7.4.3). Catalysed by adenylate kinase: PP1Y_AT16773, PP1Y_AT17117.
* dAMP <=> Deoxyadenosine. dAMP + H2O <=> Deoxyadenosine + Orthophosphate (R02088, EC 3.1.3.5). Catalysed by 5'-nucleotidase: PP1Y_AT34930; 5'/3'-nucleotidase: PP1Y_AT18449, PP1Y_Mpl3617.
* Methanesulfonic acid <=> Sulfite. Methanesulfonic acid + Reduced FMN + Oxygen <=> FMN + Sulfite + H2O + Formaldehyde (R10206, EC 1.14.14.34, 1.14.14.5). Catalysed by FMN reductase: PP1Y_Mpl3132.
* L-Methionine <=> L-Methionine S-oxide. L-Methionine + Thioredoxin disulfide + H2O <=> L-Methionine S-oxide + Thioredoxin (R02025, EC 1.8.4.14). Catalysed by L-methionine (R)-S-oxide reductase: PP1Y_AT153.
* Cob(I)yrinate a,c diamide <=> Adenosyl cobyrinate a,c diamide. Cob(I)yrinate a,c diamide + ATP <=> Adenosyl cobyrinate a,c diamide + Triphosphate (R05220, EC 2.5.1.17). Catalysed by cob(I)alamin adenosyltransferase: PP1Y_AT1064; cob(I)alamin adenosyltransferase: PP1Y_AT26559.
* 1-(5'-Phosphoribosyl)-5-amino-4-imidazolecarboxamide <=> 5-Amino-4-imidazolecarboxyamide. 1-(5'-Phosphoribosyl)-5-amino-4-imidazolecarboxamide + Diphosphate <=> 5-Amino-4-imidazolecarboxyamide + 5-Phospho-alpha-D-ribose 1-diphosphate (R04378, EC 2.4.2.7). Catalysed by adenine phosphoribosyltransferase: PP1Y_AT1308.
* Dimethylallyl diphosphate <=> tRNA containing 6-isopentenyladenosine. Dimethylallyl diphosphate + tRNA adenine <=> Diphosphate + tRNA containing 6-isopentenyladenosine (R01122, EC 2.5.1.75). Catalysed by tRNA dimethylallyltransferase: PP1Y_AT24692.
* 3-Methyl-2-oxobutanoic acid <=> L-Valine. L-Valine + H2O + NAD+ <=> 3-Methyl-2-oxobutanoic acid + Ammonia + NADH + H+ (R01434, EC 1.4.1.9). Catalysed by leucine dehydrogenase: PP1Y_Mpl2025.
* 3-Methyl-2-oxobutanoic acid <=> [Dihydrolipoyllysine-residue (2-methylpropanoyl)transferase] S-(2-methylpropanoyl)dihydrolipoyllysine. 3-Methyl-2-oxobutanoic acid + Enzyme N6-(lipoyl)lysine <=> [Dihydrolipoyllysine-residue (2-methylpropanoyl)transferase] S-(2-methylpropanoyl)dihydrolipoyllysine + CO2 (R01701, EC 1.2.4.4). Catalysed by 2-oxoisovalerate dehydrogenase E1 component subunit alpha: PP1Y_AT28841; 2-oxoisovalerate dehydrogenase E1 component subunit beta: PP1Y_AT28832.
* 2-Oxobutanoate <=> 2-(alpha-Hydroxypropyl)thiamine diphosphate. 2-Oxobutanoate + Thiamin diphosphate <=> 2-(alpha-Hydroxypropyl)thiamine diphosphate + CO2 (R10996, EC 1.2.4.4). Catalysed by 2-oxoisovalerate dehydrogenase E1 component subunit alpha: PP1Y_AT28841; 2-oxoisovalerate dehydrogenase E1 component subunit beta: PP1Y_AT28832.
* 2-(alpha-Hydroxypropyl)thiamine diphosphate <=> Enzyme N6-(S-propyldihydrolipoyl)lysine. 2-(alpha-Hydroxypropyl)thiamine diphosphate + Enzyme N6-(lipoyl)lysine <=> Enzyme N6-(S-propyldihydrolipoyl)lysine + Thiamin diphosphate (R10997, EC 1.2.4.4). Catalysed by 2-oxoisovalerate dehydrogenase E1 component subunit alpha: PP1Y_AT28841; 2-oxoisovalerate dehydrogenase E1 component subunit beta: PP1Y_AT28832.
* (S)-3-Methyl-2-oxopentanoic acid <=> L-Isoleucine. L-Isoleucine + NAD+ + H2O <=> (S)-3-Methyl-2-oxopentanoic acid + Ammonia + NADH + H+ (R02196, EC 1.4.1.9). Catalysed by leucine dehydrogenase: PP1Y_Mpl2025.
* (S)-3-Methyl-2-oxopentanoic acid <=> [Dihydrolipoyllysine-residue (2-methylpropanoyl)transferase] S-(2-methylbutanoyl)dihydrolipoyllysine. (S)-3-Methyl-2-oxopentanoic acid + Enzyme N6-(lipoyl)lysine <=> [Dihydrolipoyllysine-residue (2-methylpropanoyl)transferase] S-(2-methylbutanoyl)dihydrolipoyllysine + CO2 (R04225, EC 1.2.4.4). Catalysed by 2-oxoisovalerate dehydrogenase E1 component subunit alpha: PP1Y_AT28841; 2-oxoisovalerate dehydrogenase E1 component subunit beta: PP1Y_AT28832.
* (S)-2-Methylbutanoyl-CoA <=> [Dihydrolipoyllysine-residue (2-methylpropanoyl)transferase] S-(2-methylbutanoyl)dihydrolipoyllysine. (S)-2-Methylbutanoyl-CoA + Enzyme N6-(dihydrolipoyl)lysine <=> CoA + [Dihydrolipoyllysine-residue (2-methylpropanoyl)transferase] S-(2-methylbutanoyl)dihydrolipoyllysine (R03174, EC 2.3.1.168). Catalysed by 2-oxoisovalerate dehydrogenase E2 component (dihydrolipoyl transacylase): PP1Y_AT28822.
* alpha-D-Glucose <=> D-Fructose (R00878, EC 5.3.1.5). Catalysed by xylose isomerase: PP1Y_AT19918.
* D-Fructose <=> D-Fructose 6-phosphate. ATP + D-Fructose <=> ADP + D-Fructose 6-phosphate (R00760, EC 2.7.1.4). Catalysed by fructokinase: PP1Y_AT36449.
* D-Fructose 1-phosphate <=> Glycerone phosphate. D-Fructose 1-phosphate <=> Glycerone phosphate + D-Glyceraldehyde (R02568, EC 4.1.2.13). Catalysed by fructose-bisphosphate aldolase, class I: PP1Y_AT28733.
* D-Fructose 1-phosphate <=> D-Fructose 1,6-bisphosphate. ATP + D-Fructose 1-phosphate <=> ADP + D-Fructose 1,6-bisphosphate (R13203, EC 2.7.1.56). Catalysed by 1-phosphofructokinase: PP1Y_Mpl7711.
* D-Mannose <=> D-Mannose 6-phosphate. Protein N(pi)-phospho-L-histidine + D-Mannose <=> Protein histidine + D-Mannose 6-phosphate (R02630, EC 2.7.1.191). Catalysed by mannose PTS system EIIA component: PP1Y_AT28272.
* D-Fructose <=> D-Fructose 1-phosphate. Protein N(pi)-phospho-L-histidine + D-Fructose <=> Protein histidine + D-Fructose 1-phosphate (R03232, EC 2.7.1.202). Catalysed by fructose PTS system EIIBC or EIIC component: PP1Y_Mpl7697.
* alpha-D-Glucose <=> beta-D-Glucose (R01602, EC 5.1.3.3). Catalysed by aldose 1-epimerase: PP1Y_Mpl1219.
* beta-D-Glucose <=> beta-D-Glucose 6-phosphate. ATP + beta-D-Glucose <=> ADP + beta-D-Glucose 6-phosphate (R01600, EC 2.7.1.2). Catalysed by glucokinase: PP1Y_AT6927.
* CTP <=> CMP. CTP + H2O <=> CMP + Diphosphate (R00515, EC 3.6.1.9, 3.6.1.-). Catalysed by nucleoside triphosphate diphosphatase: PP1Y_AT26046; nucleoside triphosphate pyrophosphatase: PP1Y_AT28560, PP1Y_AT37293.
* CMP <=> Cytidine. CMP + H2O <=> Cytidine + Orthophosphate (R00511, EC 3.1.3.5). Catalysed by 5'-nucleotidase: PP1Y_AT34930; 5'/3'-nucleotidase: PP1Y_AT18449, PP1Y_Mpl3617.
* Cytidine <=> Uridine. Cytidine + H2O <=> Uridine + Ammonia (R01878, EC 3.5.4.5). Catalysed by cytidine deaminase: PP1Y_AT19395.
* Uracil <=> Cytosine. Cytosine + H2O <=> Uracil + Ammonia (R00974, EC 3.5.4.1). Catalysed by cytosine/creatinine deaminase: PP1Y_Mpl11358.
* CDP <=> CMP. ATP + CMP <=> ADP + CDP (R00512, EC 2.7.4.25). Catalysed by CMP/dCMP kinase: PP1Y_AT13971, PP1Y_Mpl9878.
* dCTP <=> dUTP. dCTP + H2O <=> dUTP + Ammonia (R02325, EC 3.5.4.13). Catalysed by dCTP deaminase: PP1Y_AT4585.
* dUDP <=> dUMP. ATP + dUMP <=> ADP + dUDP (R02098, EC 2.7.4.9). Catalysed by dTMP kinase: PP1Y_AT25984.
* L-Serine <=> Dehydroalanine. L-Serine <=> Dehydroalanine + H2O (R00590, EC 4.3.1.17). Catalysed by L-serine dehydratase: PP1Y_AT4530.
* L-Serine <=> 5,10-Methylenetetrahydromethanopterin. L-Serine + 5,6,7,8-Tetrahydromethanopterin <=> 5,10-Methylenetetrahydromethanopterin + Glycine + H2O (R09099, EC 2.1.2.1). Catalysed by glycine hydroxymethyltransferase: PP1Y_AT24830.
* D-Glycerate <=> 2-Hydroxy-3-oxopropanoate. D-Glycerate + NAD+ <=> 2-Hydroxy-3-oxopropanoate + NADH + H+ (R01745, EC 1.1.1.60). Catalysed by 2-hydroxy-3-oxopropionate reductase: PP1Y_AT5321.
* D-Glycerate <=> 2-Hydroxy-3-oxopropanoate. D-Glycerate + NADP+ <=> 2-Hydroxy-3-oxopropanoate + NADPH + H+ (R01747, EC 1.1.1.60). Catalysed by 2-hydroxy-3-oxopropionate reductase: PP1Y_AT5321.
* N-Acetyl-D-glucosamine <=> N-Acetyl-alpha-D-glucosamine 1-phosphate. N-Acetyl-D-glucosamine + ATP <=> N-Acetyl-alpha-D-glucosamine 1-phosphate + ADP (R08968, EC 2.7.1.162, 2.7.1.-). Catalysed by N-acetylmuramate 1-kinase: PP1Y_AT29427.
* Chitobiose <=> N-Acetyl-D-glucosamine. Chitobiose + H2O <=> 2 N-Acetyl-D-glucosamine (R00022, EC 3.2.1.52). Catalysed by beta-N-acetylhexosaminidase: PP1Y_AT1612, PP1Y_AT5426, PP1Y_Mpl5744.
* Uroporphyrinogen I <=> Coproporphyrinogen I. Uroporphyrinogen I <=> Coproporphyrinogen I + 4 CO2 (R04972, EC 4.1.1.37). Catalysed by uroporphyrinogen decarboxylase: PP1Y_AT5.
* Heme <=> Heme O. Heme + H2O + trans,trans-Farnesyl diphosphate <=> Heme O + Diphosphate (R07411, EC 2.5.1.141). Catalysed by heme o synthase: PP1Y_AT4764.
* Heme O <=> Heme A. Heme O + H2O + 2 Acceptor <=> Heme A + 2 Reduced acceptor (R07412, EC 1.17.99.9). Catalysed by heme a synthase: PP1Y_AT36804.
* L-Proline <=> Hydroxyproline. L-Proline + 2-Oxoglutarate + Oxygen <=> Hydroxyproline + Succinate + CO2 (R01252, EC 1.14.11.2). Catalysed by prolyl 4-hydroxylase: PP1Y_AT14227.
* Hydroxyproline <=> L-1-Pyrroline-3-hydroxy-5-carboxylate. Hydroxyproline + NAD+ <=> L-1-Pyrroline-3-hydroxy-5-carboxylate + NADH + H+ (R03291, EC 1.5.1.2). Catalysed by pyrroline-5-carboxylate reductase: PP1Y_AT7558.
* Hydroxyproline <=> L-1-Pyrroline-3-hydroxy-5-carboxylate. Hydroxyproline + NADP+ <=> L-1-Pyrroline-3-hydroxy-5-carboxylate + NADPH + H+ (R03293, EC 1.5.1.2). Catalysed by pyrroline-5-carboxylate reductase: PP1Y_AT7558.
* alpha-D-Ribose 1-phosphate <=> D-Ribose 5-phosphate (R01057, EC 5.4.2.2). Catalysed by phosphoglucomutase: PP1Y_AT23706, PP1Y_AT30169.
* UMP <=> UTP. UTP + H2O <=> UMP + Diphosphate (R00662, EC 3.6.1.9, 3.6.1.-). Catalysed by nucleoside triphosphate diphosphatase: PP1Y_AT26046; nucleoside triphosphate pyrophosphatase: PP1Y_AT28560, PP1Y_AT37293.
* UMP <=> Uridine. UMP + H2O <=> Uridine + Orthophosphate (R00963, EC 3.1.3.5). Catalysed by 5'-nucleotidase: PP1Y_AT34930; 5'/3'-nucleotidase: PP1Y_AT18449, PP1Y_Mpl3617.
* Thiamin diphosphate <=> Thiamin triphosphate. Thiamin diphosphate + ADP <=> Thiamin triphosphate + AMP (R11319, EC 2.7.4.3). Catalysed by adenylate kinase: PP1Y_AT16773, PP1Y_AT17117.
* Inositol 1-phosphate <=> myo-Inositol. Inositol 1-phosphate + H2O <=> myo-Inositol + Orthophosphate (R01185, EC 3.1.3.25). Catalysed by myo-inositol-1(or 4)-monophosphatase: PP1Y_AT21909, PP1Y_AT426.
* Triacylated phosphatidyl-myo-inositol dimannoside <=> Triacylated phosphatidyl-myo-inositol trimannoside. GDP-D-mannose + Triacylated phosphatidyl-myo-inositol dimannoside <=> GDP + Triacylated phosphatidyl-myo-inositol trimannoside (R11994, EC 2.4.1.-). Catalysed by alpha-1,6-mannosyltransferase: PP1Y_Mpl2000.
* Menaquinone <=> Menaquinol. Menaquinone + H+ + NADH <=> Menaquinol + NAD+ (R02964, EC 1.6.5.2). Catalysed by NAD(P)H dehydrogenase (quinone): PP1Y_AT11431.
* 4-Hydroxybenzoate <=> 4-Hydroxybenzaldehyde. 4-Hydroxybenzaldehyde + NAD+ + H2O <=> 4-Hydroxybenzoate + NADH + H+ (R01293, EC 1.2.1.28). Catalysed by benzaldehyde dehydrogenase (NAD): PP1Y_AT13240.
* 4-Hydroxybenzaldehyde <=> 4-Cresol. 4-Cresol + 4 Oxidized azurin + H2O <=> 4-Hydroxybenzaldehyde + 4 Reduced azurin + 4 H+ (R02675, EC 1.17.9.1). Catalysed by 4-cresol dehydrogenase (hydroxylating) flavoprotein subunit: PP1Y_AT11456, PP1Y_AT15458, PP1Y_AT15495, PP1Y_AT31786, PP1Y_AT31825.
* 3,4-Dihydroxybenzoate <=> 4-Carboxy-2-hydroxymuconate semialdehyde. 3,4-Dihydroxybenzoate + Oxygen <=> 4-Carboxy-2-hydroxymuconate semialdehyde (R01632, EC 1.13.11.8). Catalysed by protocatechuate 4,5-dioxygenase, alpha chain: PP1Y_Mpl10353, PP1Y_Mpl10445, PP1Y_Mpl6658; protocatechuate 4,5-dioxygenase, beta chain: PP1Y_Mpl10356, PP1Y_Mpl10448, PP1Y_Mpl6650.
* 4-Hydroxybenzoate <=> 3,4-Dihydroxybenzoate. 4-Hydroxybenzoate + Oxygen + NADPH + H+ <=> 3,4-Dihydroxybenzoate + NADP+ + H2O (R01298, EC 1.14.13.2). Catalysed by p-hydroxybenzoate 3-monooxygenase: PP1Y_Mpl10338.
* 2-Polyprenyl-6-methoxyphenol <=> 2-Polyprenyl-6-methoxy-1,4-benzoquinone. 2-Polyprenyl-6-methoxyphenol + Oxygen <=> 2-Polyprenyl-6-methoxy-1,4-benzoquinone + H2O (R08773, EC 1.14.13.-). Catalysed by 2-octaprenyl-6-methoxyphenol hydroxylase: PP1Y_AT34192.
* 2-Polyprenyl-6-methoxy-1,4-benzoquinone <=> 2-Polyprenyl-3-methyl-6-methoxy-1,4-benzoquinone. 2-Polyprenyl-6-methoxy-1,4-benzoquinone + S-Adenosyl-L-methionine <=> 2-Polyprenyl-3-methyl-6-methoxy-1,4-benzoquinone + S-Adenosyl-L-homocysteine (R08774). Catalysed by demethylmenaquinone methyltransferase / 2-methoxy-6-polyprenyl-1,4-benzoquinol methylase: PP1Y_AT33818.
* 2-Polyprenyl-3-methyl-6-methoxy-1,4-benzoquinone <=> 2-Polyprenyl-3-methyl-5-hydroxy-6-methoxy-1,4-benzoquinone. 2-Polyprenyl-3-methyl-6-methoxy-1,4-benzoquinone + Reduced acceptor + Oxygen <=> 2-Polyprenyl-3-methyl-5-hydroxy-6-methoxy-1,4-benzoquinone + Acceptor + H2O (R08775, EC 1.14.13.-). Catalysed by 3-demethoxyubiquinol 3-hydroxylase: PP1Y_AT604.
* Links Ubiquinol and Ubiquinone. 2 Ubiquinol + Oxygen + 4 H+ <=> 2 Ubiquinone + 2 H2O + 4 H+ (R11325, EC 7.1.1.7). Catalysed by cytochrome bd ubiquinol oxidase subunit I: PP1Y_AT1814; cytochrome bd ubiquinol oxidase subunit II: PP1Y_AT1807.
* Links Ubiquinol and Ubiquinone. 2 Ubiquinol + Oxygen + 8 H+ <=> 2 Ubiquinone + 2 H2O + 8 H+ (R11335, EC 7.1.1.3). Catalysed by cytochrome o ubiquinol oxidase subunit II: PP1Y_AT17879; cytochrome o ubiquinol oxidase subunit I: PP1Y_AT17866.
* meso-2,6-Diaminoheptanedioate <=> UDP-N-acetylmuramoyl-L-alanyl-gamma-D-glutamyl-meso-2,6-diaminopimelate. ATP + UDP-N-acetylmuramoyl-L-alanyl-D-glutamate + meso-2,6-Diaminoheptanedioate <=> ADP + Orthophosphate + UDP-N-acetylmuramoyl-L-alanyl-gamma-D-glutamyl-meso-2,6-diaminopimelate (R02788, EC 6.3.2.13). Catalysed by UDP-N-acetylmuramoyl-L-alanyl-D-glutamate--2,6-diaminopimelate ligase: PP1Y_AT7398.
* UDP-N-acetylmuramoyl-L-alanyl-gamma-D-glutamyl-meso-2,6-diaminopimelate <=> UDP-N-acetylmuramoyl-L-alanyl-D-glutamyl-6-carboxy-L-lysyl-D-alanyl-D-alanine. ATP + UDP-N-acetylmuramoyl-L-alanyl-gamma-D-glutamyl-meso-2,6-diaminopimelate + D-Alanyl-D-alanine <=> ADP + Orthophosphate + UDP-N-acetylmuramoyl-L-alanyl-D-glutamyl-6-carboxy-L-lysyl-D-alanyl-D-alanine (R04617, EC 6.3.2.10). Catalysed by UDP-N-acetylmuramoyl-tripeptide--D-alanyl-D-alanine ligase: PP1Y_AT7409.
* UDP-N-acetylmuramoyl-L-alanyl-D-glutamyl-6-carboxy-L-lysyl-D-alanyl-D-alanine <=> Undecaprenyl-diphospho-N-acetylmuramoyl-L-alanyl-D-glutamyl-meso-2,6-diaminopimeloyl-D-alanyl-D-alanine. UDP-N-acetylmuramoyl-L-alanyl-D-glutamyl-6-carboxy-L-lysyl-D-alanyl-D-alanine + di-trans,poly-cis-Undecaprenyl phosphate <=> UMP + Undecaprenyl-diphospho-N-acetylmuramoyl-L-alanyl-D-glutamyl-meso-2,6-diaminopimeloyl-D-alanyl-D-alanine (R05630, EC 2.7.8.13). Catalysed by phospho-N-acetylmuramoyl-pentapeptide-transferase: PP1Y_AT7423.
* Undecaprenyl-diphospho-N-acetylmuramoyl-L-alanyl-D-glutamyl-meso-2,6-diaminopimeloyl-D-alanyl-D-alanine <=> Undecaprenyl-diphospho-N-acetylmuramoyl-(N-acetylglucosamine)-L-alanyl-D-glutamyl-meso-2,6-diaminopimeloyl-D-alanyl-D-alanine. Undecaprenyl-diphospho-N-acetylmuramoyl-L-alanyl-D-glutamyl-meso-2,6-diaminopimeloyl-D-alanyl-D-alanine + UDP-N-acetyl-alpha-D-glucosamine <=> Undecaprenyl-diphospho-N-acetylmuramoyl-(N-acetylglucosamine)-L-alanyl-D-glutamyl-meso-2,6-diaminopimeloyl-D-alanyl-D-alanine + UDP (R05032, EC 2.4.1.227). Catalysed by UDP-N-acetylglucosamine--N-acetylmuramyl-(pentapeptide) pyrophosphoryl-undecaprenol N-acetylglucosamine transferase: PP1Y_AT7453.
* UDP-glucose <=> D-Glucose 1-phosphate. UDP-glucose + H2O <=> UMP + D-Glucose 1-phosphate (R00287, EC 3.6.1.9). Catalysed by nucleoside triphosphate diphosphatase: PP1Y_AT26046.
* Sucrose <=> D-Glucose + D-Fructose. Sucrose + H2O <=> D-Fructose + D-Glucose (R00801, EC 3.2.1.20). Catalysed by alpha-glucosidase: PP1Y_AT20803, PP1Y_AT20820, PP1Y_AT9767.
* D-Glucose <=> Sucrose. D-Glucose + Levan <=> Sucrose + Levan (R05140, EC 2.4.1.10). Catalysed by levansucrase: PP1Y_AT36439.
* D-Glucose + ADP-glucose <=> alpha,alpha-Trehalose. ADP-glucose + D-Glucose <=> alpha,alpha-Trehalose + ADP (R08946, EC 2.4.1.245). Catalysed by trehalose synthase: PP1Y_AT23076.
* alpha,alpha-Trehalose <=> D-Glucose. alpha,alpha-Trehalose + H2O <=> 2 D-Glucose (R00010, EC 3.2.1.28). Catalysed by alpha,alpha-trehalase: PP1Y_Mpl6926.
* UDP-glucose <=> alpha,alpha'-Trehalose 6-phosphate. UDP-glucose + alpha-D-Glucose 6-phosphate <=> UDP + alpha,alpha'-Trehalose 6-phosphate (R02737, EC 2.4.1.15). Catalysed by trehalose 6-phosphate synthase: PP1Y_AT8147.
* alpha,alpha'-Trehalose 6-phosphate <=> alpha,alpha-Trehalose. alpha,alpha'-Trehalose 6-phosphate + H2O <=> alpha,alpha-Trehalose + Orthophosphate (R02778, EC 3.1.3.12). Catalysed by trehalose 6-phosphate phosphatase: PP1Y_AT8170.
* UDP-glucose <=> Cellulose. UDP-glucose + Cellulose <=> UDP + Cellulose (R02889, EC 2.4.1.12). Catalysed by cellulose synthase (UDP-forming): PP1Y_Lpl1114.
* Cellobiose <=> D-Glucose. Cellobiose + H2O <=> 2 D-Glucose (R00306, EC 3.2.1.21). Catalysed by beta-glucosidase: PP1Y_AT36285, PP1Y_Mpl1487, PP1Y_Mpl7609, PP1Y_Mpl8095, PP1Y_Mpl8391, PP1Y_Mpl884; beta-glucosidase: PP1Y_Mpl10315, PP1Y_Mpl1421, PP1Y_Mpl4647.
* Cellulose <=> Cellodextrin. Cellulose + H2O <=> Cellulose + Cellodextrin (R11307, EC 3.2.1.4). Catalysed by endoglucanase: PP1Y_AT36325, PP1Y_Mpl2100.
* Cellodextrin <=> Cellobiose. Cellodextrin + (n-2) H2O <=> (n-2) D-Glucose + Cellobiose (R02887, EC 3.2.1.21). Catalysed by beta-glucosidase: PP1Y_AT36285, PP1Y_Mpl1487, PP1Y_Mpl7609, PP1Y_Mpl8095, PP1Y_Mpl8391, PP1Y_Mpl884; beta-glucosidase: PP1Y_Mpl10315, PP1Y_Mpl1421, PP1Y_Mpl4647.
* Cellodextrin <=> Cellobiose (R11308, EC 3.2.1.4). Catalysed by endoglucanase: PP1Y_AT36325, PP1Y_Mpl2100.
* beta-D-Glucoside <=> D-Glucose. beta-D-Glucoside + H2O <=> D-Glucose + ROH (R03527, EC 3.2.1.21). Catalysed by beta-glucosidase: PP1Y_AT36285, PP1Y_Mpl1487, PP1Y_Mpl7609, PP1Y_Mpl8095, PP1Y_Mpl8391, PP1Y_Mpl884; beta-glucosidase: PP1Y_Mpl10315, PP1Y_Mpl1421, PP1Y_Mpl4647.
* UDP-glucose <=> alpha,alpha-Trehalose. UDP-glucose + D-Glucose <=> alpha,alpha-Trehalose + UDP (R11306, EC 2.4.1.245). Catalysed by trehalose synthase: PP1Y_AT23076.
* D-Glucuronolactone <=> D-Glucarate. D-Glucuronolactone + NAD+ + 2 H2O <=> D-Glucarate + NADH + H+ (R02957, EC 1.2.1.3). Catalysed by aldehyde dehydrogenase (NAD+): PP1Y_AT11682, PP1Y_Mpl4225, PP1Y_Mpl6357.
* O-Succinyl-L-homoserine <=> L-Homocysteine. O-Succinyl-L-homoserine + Hydrogen sulfide <=> L-Homocysteine + Succinate (R01288, EC 2.5.1.-). Catalysed by O-succinylhomoserine sulfhydrylase: PP1Y_AT20197.
* Toluate <=> cis-1,2-Dihydroxy-4-methylcyclohexa-3,5-diene-1-carboxylate. Toluate + Oxygen + NADPH + H+ <=> cis-1,2-Dihydroxy-4-methylcyclohexa-3,5-diene-1-carboxylate + NADP+ (R05291, EC 1.14.12.-). Catalysed by benzoate/toluate 1,2-dioxygenase subunit alpha: PP1Y_AT15610, PP1Y_AT31674, PP1Y_Mpl8190; benzoate/toluate 1,2-dioxygenase subunit beta: PP1Y_AT15621, PP1Y_AT31667, PP1Y_Mpl8184.
* cis-1,2-Dihydroxy-4-methylcyclohexa-3,5-diene-1-carboxylate <=> 4-Methylcatechol. cis-1,2-Dihydroxy-4-methylcyclohexa-3,5-diene-1-carboxylate + NADP+ <=> 4-Methylcatechol + CO2 + NADPH + H+ (R05293, EC 1.3.1.67). Catalysed by dihydroxycyclohexadiene carboxylate dehydrogenase: PP1Y_AT15839, PP1Y_AT31260.
* Indole-3-acetaldehyde <=> Indole-3-acetate. Indole-3-acetaldehyde + NAD+ + H2O <=> Indole-3-acetate + NADH + H+ (R02678, EC 1.2.1.3). Catalysed by aldehyde dehydrogenase (NAD+): PP1Y_AT11682, PP1Y_Mpl4225, PP1Y_Mpl6357.
* (Indol-3-yl)acetamide <=> Indole-3-acetate. (Indol-3-yl)acetamide + H2O <=> Indole-3-acetate + Ammonia (R03096, EC 3.5.1.4). Catalysed by amidase: PP1Y_Mpl11319, PP1Y_Mpl2820.
* 3-Indoleacetonitrile <=> Indole-3-acetate. 3-Indoleacetonitrile + 2 H2O <=> Indole-3-acetate + Ammonia (R03093, EC 3.5.5.1). Catalysed by nitrilase: PP1Y_Mpl8238, PP1Y_Mpl8474.
* 4-Hydroxybenzoyl-CoA <=> 4-Hydroxybenzoate. 4-Hydroxybenzoyl-CoA + H2O <=> 4-Hydroxybenzoate + CoA (R01301, EC 3.1.2.23). Catalysed by 4-hydroxybenzoyl-CoA thioesterase: PP1Y_AT11643.
* 3-Hydroxyanthranilate <=> Cinnavalininate. 2 3-Hydroxyanthranilate + 4 Oxygen <=> Cinnavalininate + 2 Superoxide + 2 Hydrogen peroxide + 2 H+ (R02670, EC 1.11.1.21, 1.11.1.6). Catalysed by catalase: PP1Y_AT24846; catalase-peroxidase: PP1Y_Mpl10536.
* Nicotinate D-ribonucleotide <=> Deamino-NAD+. Deamino-NAD+ + H2O <=> AMP + Nicotinate D-ribonucleotide (R03004, EC 3.6.1.22, 3.6.1.9). Catalysed by NAD+ diphosphatase: PP1Y_AT5148; nucleoside triphosphate diphosphatase: PP1Y_AT26046.
* Nicotinate D-ribonucleotide <=> Nicotinate D-ribonucleoside. Nicotinate D-ribonucleotide + H2O <=> Nicotinate D-ribonucleoside + Orthophosphate (R03346, EC 3.1.3.5). Catalysed by 5'-nucleotidase: PP1Y_AT34930; 5'/3'-nucleotidase: PP1Y_AT18449, PP1Y_Mpl3617.
* NAD+ <=> NADP+. ATP + NAD+ <=> ADP + NADP+ (R00104, EC 2.7.1.23). Catalysed by NAD+ kinase: PP1Y_AT29249.
* NAD+ <=> Nicotinamide. NAD+ + Histone N6-acetyl-L-lysine + H2O <=> Nicotinamide + Histone-L-lysine + O-Acetyl-ADP-ribose + H+ (R10633, EC 2.3.1.286). Catalysed by NAD-dependent protein deacetylase/lipoamidase: PP1Y_AT33890.
* NAD+ <=> Nicotinamide. NAD+ + Protein N6-acetyl-L-lysine + H2O <=> Nicotinamide + Protein lysine + O-Acetyl-ADP-ribose + H+ (R10634, EC 2.3.1.286). Catalysed by NAD-dependent protein deacetylase/lipoamidase: PP1Y_AT33890.
* NAD+ <=> NADP+. NADPH + NAD+ + H+ <=> NADP+ + NADH + H+ (R13176, EC 7.1.1.1). Catalysed by proton-translocating NAD(P)+ transhydrogenase subunit alpha: PP1Y_AT28013, PP1Y_AT28016; proton-translocating NAD(P)+ transhydrogenase subunit beta: PP1Y_AT28001.
* dGDP <=> dGTP. dGTP + Pyruvate <=> dGDP + Phosphoenolpyruvate (R01858, EC 2.7.1.40). Catalysed by pyruvate kinase: PP1Y_AT35211.
* dGDP <=> dGMP. ATP + dGMP <=> ADP + dGDP (R02090, EC 2.7.4.8). Catalysed by guanylate kinase: PP1Y_AT8497.
* dCDP <=> dCMP. ATP + dCMP <=> ADP + dCDP (R01665, EC 2.7.4.25). Catalysed by CMP/dCMP kinase: PP1Y_AT13971, PP1Y_Mpl9878.
* 4-Methyl-2-oxopentanoate <=> L-Leucine. L-Leucine + H2O + NAD+ <=> 4-Methyl-2-oxopentanoate + Ammonia + NADH + H+ (R01088, EC 1.4.1.9). Catalysed by leucine dehydrogenase: PP1Y_Mpl2025.
* Links Enzyme N6-(lipoyl)lysine + 4-Methyl-2-oxopentanoate and [Dihydrolipoyllysine-residue (2-methylpropanoyl)transferase] S-(3-methylbutanoyl)dihydrolipoyllysine. 4-Methyl-2-oxopentanoate + Enzyme N6-(lipoyl)lysine <=> [Dihydrolipoyllysine-residue (2-methylpropanoyl)transferase] S-(3-methylbutanoyl)dihydrolipoyllysine + CO2 (R01702, EC 1.2.4.4). Catalysed by 2-oxoisovalerate dehydrogenase E1 component subunit alpha: PP1Y_AT28841; 2-oxoisovalerate dehydrogenase E1 component subunit beta: PP1Y_AT28832.
* L-Alanine <=> Pyruvate. L-Alanine + NAD+ + H2O <=> Pyruvate + Ammonia + NADH + H+ (R00396, EC 1.4.1.1). Catalysed by alanine dehydrogenase: PP1Y_AT35277.
* L-Alanine <=> D-Alanine (R00401, EC 5.1.1.1). Catalysed by alanine racemase: PP1Y_AT25667.
* (1R,6S)-1,6-Dihydroxycyclohexa-2,4-diene-1-carboxylate <=> Benzoate. Benzoate + NADPH + H+ + Oxygen <=> (1R,6S)-1,6-Dihydroxycyclohexa-2,4-diene-1-carboxylate + NADP+ (R05622, EC 1.14.12.10). Catalysed by benzoate/toluate 1,2-dioxygenase subunit alpha: PP1Y_AT15610, PP1Y_AT31674, PP1Y_Mpl8190; benzoate/toluate 1,2-dioxygenase subunit beta: PP1Y_AT15621, PP1Y_AT31667, PP1Y_Mpl8184.
* 2,3-Dihydroxytoluene <=> 2-Hydroxy-6-keto-2,4-heptadienoate. 2,3-Dihydroxytoluene + Oxygen <=> 2-Hydroxy-6-keto-2,4-heptadienoate (R04089, EC 1.13.11.2). Catalysed by catechol 2,3-dioxygenase: PP1Y_AT15671, PP1Y_AT31616.
* Formate <=> CO2. Formate + NAD+ <=> H+ + CO2 + NADH (R00519, EC 1.17.1.9). Catalysed by formate dehydrogenase major subunit: PP1Y_AT21382; formate dehydrogenase iron-sulfur subunit: PP1Y_AT21369; formate dehydrogenase subunit delta: PP1Y_AT21411; formate dehydrogenase subunit gamma: PP1Y_AT21359.
* 4-Guanidinobutanamide <=> 4-Guanidinobutanoate. 4-Guanidinobutanamide + H2O <=> 4-Guanidinobutanoate + Ammonia (R03180, EC 3.5.1.4). Catalysed by amidase: PP1Y_Mpl11319, PP1Y_Mpl2820.
* Indole <=> L-Tryptophan. L-Serine + Indole <=> L-Tryptophan + H2O (R00674, EC 4.2.1.20). Catalysed by tryptophan synthase alpha chain: PP1Y_AT30253; tryptophan synthase beta chain: PP1Y_AT30243.
* 3-Dehydroshikimate <=> Shikimate. Shikimate + NAD+ <=> 3-Dehydroshikimate + NADH + H+ (R06847, EC 1.1.1.24). Catalysed by quinate/shikimate dehydrogenase (NAD+): PP1Y_AT12412.
* Pyridoxal phosphate <=> Pyridoxamine phosphate. Pyridoxamine phosphate + H2O + Oxygen <=> Pyridoxal phosphate + Ammonia + Hydrogen peroxide (R00277, EC 1.4.3.5). Catalysed by pyridoxamine 5'-phosphate oxidase: PP1Y_AT563.
* D-Gluconic acid <=> D-Glucono-1,5-lactone. D-Glucono-1,5-lactone + H2O <=> D-Gluconic acid (R01519, EC 3.1.1.17). Catalysed by gluconolactonase: PP1Y_AT20032.
* D-Glucono-1,5-lactone <=> beta-D-Glucose. beta-D-Glucose + NAD+ <=> D-Glucono-1,5-lactone + NADH + H+ (R01520, EC 1.1.1.47). Catalysed by glucose 1-dehydrogenase: PP1Y_AT5493.
* D-Glucono-1,5-lactone <=> beta-D-Glucose. beta-D-Glucose + NADP+ <=> D-Glucono-1,5-lactone + NADPH + H+ (R01521, EC 1.1.1.47). Catalysed by glucose 1-dehydrogenase: PP1Y_AT5493.
* D-Glucono-1,5-lactone <=> D-Glucose. D-Glucose + Ubiquinone <=> D-Glucono-1,5-lactone + Ubiquinol (R06620, EC 1.1.5.2). Catalysed by quinoprotein glucose dehydrogenase: PP1Y_Mpl5435.
* D-Gluconic acid <=> 6-Phospho-D-gluconate. ATP + D-Gluconic acid <=> ADP + 6-Phospho-D-gluconate (R01737, EC 2.7.1.12). Catalysed by gluconokinase: PP1Y_AT5326.
* O-Phospho-L-serine <=> L-Cysteine. O-Phospho-L-serine + Hydrogen sulfide <=> L-Cysteine + Orthophosphate (R07274, EC 2.5.1.47). Catalysed by cysteine synthase: PP1Y_AT25337, PP1Y_AT7336.
* Androstenedione <=> Androsta-1,4-diene-3,17-dione. Androstenedione + Acceptor <=> Androsta-1,4-diene-3,17-dione + Reduced acceptor (R09884, EC 1.3.99.4). Catalysed by 3-oxosteroid 1-dehydrogenase: PP1Y_AT32705, PP1Y_Mpl3421.
* Androsta-1,4-diene-3,17-dione <=> 9alpha-Hydroxyandrosta-1,4-diene-3,17-dione. Androsta-1,4-diene-3,17-dione + 2 Reduced ferredoxin + 2 H+ + Oxygen <=> 9alpha-Hydroxyandrosta-1,4-diene-3,17-dione + 2 Oxidized ferredoxin + H2O (R09860, EC 1.14.15.30). Catalysed by 3-ketosteroid 9alpha-monooxygenase subunit A: PP1Y_Mpl3383.
